One subsystem of Lactobacillus lindneri DSM 20690 = JCM 11027 (Tjmoutinho/Lactobacillus), a genome-scale metabolic model of Fructilactobacillus lindneri DSM 20690 = JCM 11027: 10 reactions and 12 genes.
The model file names no subsystems; reactions are grouped by the subsystem or pathway that their identifiers have in BiGG, VMH, KEGG or MetaCyc, so a group may be only a fragment of its pathway.

1. ATP:shikimate 3-phosphotransferase, EC 2.7.1.71
   ATP + Shikimate <-> ADP + H+ + 3-phosphoshikimate  (cytosol)
   Genes: 1122148_._5_._peg_._1080

2. Prephenate:NAD+ oxidoreductase(decarboxylating), EC 1.3.1.12
   NAD + Prephenate -> NADH + CO2 + p-hydroxyphenylpyruvate  (cytosol)
   Genes: 1122148_._5_._peg_._1079

3. Prephenate:NADP+ oxidoreductase(decarboxylating), EC 1.3.1.13
   NADP + Prephenate -> NADPH + CO2 + p-hydroxyphenylpyruvate  (cytosol)
   Genes: 1122148_._5_._peg_._1079

4. 5-O-(1-Carboxyvinyl)-3-phosphoshikimate phosphate-lyase (chorismate-forming), EC 4.2.3.5
   5-O--1-Carboxyvinyl-3-phosphoshikimate -> Phosphate + Chorismate  (cytosol)
   Genes: 1122148_._5_._peg_._1073 or 1122148_._5_._peg_._1074 or 1122148_._5_._peg_._1075

5. Chorismate pyruvate-lyase (amino-accepting), EC 4.1.3.27
   L-Glutamine + Chorismate -> Pyruvate + L-Glutamate + H+ + Anthranilate  (cytosol)
   Genes: 1122148_._5_._peg_._1090 and 1122148_._5_._peg_._1091

6. N-(5-Phospho-D-ribosyl)anthranilate:pyrophosphate phosphoribosyl-transferase, EC 2.4.2.18
   Anthranilate + PRPP -> PPi + H+ + N-5-phosphoribosyl-anthranilate  (cytosol)
   Genes: 1122148_._5_._peg_._1092

7. chorismate pyruvate-lyase (amino-accepting; anthranilate-forming), EC 4.1.3.27
   NH3 + Chorismate -> H2O + Pyruvate + H+ + Anthranilate  (cytosol)
   Genes: 1122148_._5_._peg_._1090 and 1122148_._5_._peg_._1091

8. 1-(2-Carboxyphenylamino)-1-deoxy-D-ribulose-5-phosphate carboxy-lyase(cyclizing), EC 4.1.1.48
   H+ + 1-(2-carboxyphenylamino)-1-deoxyribulose 5-phosphate -> H2O + CO2 + Indoleglycerol phosphate  (cytosol)
   Genes: 1122148_._5_._peg_._1093

9. (1S,2R)-1-C-(indol-3-yl)glycerol 3-phosphate D-glyceraldehyde-3-phosphate-lyase, EC 4.1.2.8, 4.2.1.20
   Indoleglycerol phosphate <-> Glyceraldehyde3-phosphate + indol  (cytosol)
   Genes: (1122148_._5_._peg_._1095 or 1122148_._5_._peg_._1096) and 1122148_._5_._peg_._1097

10. L-serine hydro-lyase (adding indole; L-tryptophan-forming), EC 4.2.1.122, 4.2.1.20
   L-Serine + indol -> H2O + L-Tryptophan  (cytosol)
   Genes: (1122148_._5_._peg_._1095 or 1122148_._5_._peg_._1096) and 1122148_._5_._peg_._1097

Subsystem: Phenylalanine, tyrosine and tryptophan biosynthesis